GCF_001406695.1 (pascalaldo/bigg_models_data): Galactose metabolism
Organism: an organism or community that the file does not name
6 reactions and 5 genes.
The model file names no subsystems; reactions are grouped by the subsystem or pathway that their identifiers have in BiGG, VMH, KEGG or MetaCyc, so a group may be only a fragment of its pathway.

1. Galactose-6-phosphate isomerase (GAL6PI)
   D-Galactose 6-phosphate <=> D-Tagatose 6-phosphate  (cytosol)
   Genes: CLOINNGCF_001406695_18405
   MetaNetX MNXR99928

2. CT6PT
   CTP + D-Tagatose 6-phosphate => CDP + H+ + D-Tagatose 1,6-biphosphate  (cytosol)
   Genes: CLOINNGCF_001406695_09430

3. IT6PT
   ITP + D-Tagatose 6-phosphate => H+ + IDP + D-Tagatose 1,6-biphosphate  (cytosol)
   Genes: CLOINNGCF_001406695_01360

4. UT6PT
   D-Tagatose 6-phosphate + UTP => H+ + D-Tagatose 1,6-biphosphate + UDP  (cytosol)
   Genes: CLOINNGCF_001406695_09430

5. Aldose 1-epimerase (galactose) (GALM2), EC 5.1.3.3
   Beta D-Galactose => D-Galactose  (cytosol)
   Genes: CLOINNGCF_001406695_04595 or CLOINNGCF_001406695_19535
   Rhea 28675, 28676; MetaNetX MNXR99987

6. Galactose 1 phosphate uridylyltransferase (GALT), EC 2.7.7.10, 2.7.7.64
   Alpha-D-Galactose 1-phosphate + H+ + UTP <=> Diphosphate + UDPgalactose  (cytosol)
   Rhea 14209, 14210; KEGG R00502; MetaNetX MNXR100014